Biosynthesis of unsaturated fatty acids - Rickettsia canadensis McKiel
KEGG pathway rcm01040
Organism: Rickettsia canadensis McKiel (Prokaryotes > Bacteria > Alphaproteobacteria > Rickettsia)
Derived from the reference map by orthology, which does not show that the pathway is active here.
Class: Metabolism > Lipid metabolism

Reactions:
- Stearoyl-CoA => Oleoyl-CoA. Stearoyl-CoA + 2 Ferrocytochrome b5 + Oxygen + 2 H+ <=> Oleoyl-CoA + 2 Ferricytochrome b5 + 2 H2O (R02222, EC 1.14.19.1). Catalysed by stearoyl-CoA desaturase (Delta-9 desaturase): A1E_00180.
- Palmitoyl-CoA => Palmitoleoyl-CoA. Palmitoyl-CoA + 2 Ferrocytochrome b5 + Oxygen + 2 H+ <=> Palmitoleoyl-CoA + 2 Ferricytochrome b5 + 2 H2O (R12173, EC 1.14.19.1). Catalysed by stearoyl-CoA desaturase (Delta-9 desaturase): A1E_00180.
